# Metabolic pathways - Enterobacter cloacae ECNIH4 (part 9 of 10)
KEGG pathway ecln01100
Organism: Enterobacter cloacae ECNIH4 (Prokaryotes > Bacteria > Enterobacteria > Enterobacter)
Genes are placed on KEGG's reference pathway by orthology. The organism may not use every step.

## Further reactions
- 3-Hydroxypimeloyl-CoA <=> 3-Oxopimeloyl-CoA. 3-Hydroxypimeloyl-CoA + NAD+ <=> 3-Oxopimeloyl-CoA + NADH + H+ (R05305, EC 1.1.1.35). Catalysed by 3-hydroxyacyl-CoA dehydrogenase / enoyl-CoA hydratase / 3-hydroxybutyryl-CoA epimerase: fadJ; 3-hydroxyacyl-CoA dehydrogenase / enoyl-CoA hydratase / 3-hydroxybutyryl-CoA epimerase / enoyl-CoA isomerase: fadB.
- 3-Oxopimeloyl-CoA <=> Glutaryl-CoA. 3-Oxopimeloyl-CoA + CoA <=> Glutaryl-CoA + Acetyl-CoA (R05586, EC 2.3.1.16). Catalysed by acetyl-CoA acyltransferase: fadI, fadA.
- Biotin <=> Biotinyl-5'-AMP. ATP + Biotin <=> Diphosphate + Biotinyl-5'-AMP (R01074, EC 6.3.4.15). Catalysed by BirA family transcriptional regulator, biotin operon repressor / biotin---[acetyl-CoA-carboxylase] ligase: ECNIH4_01320.
- Biotinyl-5'-AMP <=> Holo-[carboxylase]. Biotinyl-5'-AMP + Apo-[carboxylase] <=> AMP + Holo-[carboxylase] (R05145, EC 6.3.4.15). Catalysed by BirA family transcriptional regulator, biotin operon repressor / biotin---[acetyl-CoA-carboxylase] ligase: ECNIH4_01320.
- (S)-Allantoin <=> (R)(-)-Allantoin (R03925, EC 5.1.99.3). Catalysed by allantoin racemase: ECNIH4_14615.
- Urea <=> HCO3-. Urea + 2 H2O <=> HCO3- + 2 Ammonia (R13420, EC 3.5.1.5). Catalysed by urease subunit alpha: ureC (ECNIH4_03590); urease subunit beta: ureB (ECNIH4_03595); urease subunit gamma: ureA (ECNIH4_03600).
- HCO3- <=> CO2. HCO3- + H+ <=> CO2 + H2O (R10092, EC 4.2.1.1). Catalysed by carbonic anhydrase: ECNIH4_13180, ECNIH4_18920; carbonic anhydrase: ECNIH4_02575.
- (S)-Ureidoglycine <=> Glycine. (S)-Ureidoglycine + Glyoxylate <=> Glycine + Oxalureate (R10908, EC 2.6.1.112). Catalysed by (S)-ureidoglycine---glyoxylate transaminase: ECNIH4_14560.
- Starch <=> Dextrin. Starch <=> Dextrin + Maltose (R02112, EC 3.2.1.1). Catalysed by alpha-amylase: malS (ECNIH4_00960), ECNIH4_08550; maltose alpha-D-glucosyltransferase / alpha-amylase: ECNIH4_11975.
- Maltodextrin <=> Maltose. Maltodextrin + H2O <=> Maltose (R11262, EC 3.2.1.1). Catalysed by alpha-amylase: malS, ECNIH4_08550; maltose alpha-D-glucosyltransferase / alpha-amylase: ECNIH4_11975.
- Maltose <=> D-Glucose. Maltose + H2O <=> 2 D-Glucose (R00028, EC 3.2.1.20). Catalysed by alpha-glucosidase: ECNIH4_15545, ECNIH4_17765.
- Maltose <=> alpha,alpha-Trehalose (R01557, EC 5.4.99.16). Catalysed by maltose alpha-D-glucosyltransferase / alpha-amylase: ECNIH4_11975.
- Maltose <=> D-Glucose. Amylose + n D-Glucose <=> n Maltose (R05196, EC 2.4.1.25). Catalysed by 4-alpha-glucanotransferase: malQ.
- Tetrahydrobiopterin <=> 7,8-Dihydrobiopterin. Tetrahydrobiopterin + NADP+ <=> 7,8-Dihydrobiopterin + NADPH + H+ (R11765, EC 1.5.1.3). Catalysed by dihydrofolate reductase: folA.
- O-Acetyl-L-serine <=> S-Sulfo-L-cysteine. O-Acetyl-L-serine + Thiosulfate <=> S-Sulfo-L-cysteine + Acetate (R03132, EC 2.5.1.144). Catalysed by S-sulfo-L-cysteine synthase (O-acetyl-L-serine-dependent): cysM (ECNIH4_06665).
- Naringenin <=> Naringenin 7-O-beta-D-glucoside. Naringenin 7-O-beta-D-glucoside + H2O <=> Naringenin + beta-D-Glucose (R13081, EC 3.2.1.21). Catalysed by beta-glucosidase: ECNIH4_07700.
- Tyramine <=> 4-Hydroxyphenylacetaldehyde. Tyramine + H2O + Oxygen <=> 4-Hydroxyphenylacetaldehyde + Ammonia + Hydrogen peroxide (R02382, EC 1.4.3.21). Catalysed by primary-amine oxidase: tynA.
- L-2,4-Diaminobutanoate <=> 1,3-Diaminopropane. L-2,4-Diaminobutanoate <=> 1,3-Diaminopropane + CO2 (R07650, EC 4.1.1.86). Catalysed by L-2,4-diaminobutyrate decarboxylase: ECNIH4_07785.
- 1,3-Diaminopropane <=> 3-Aminopropanal. 1,3-Diaminopropane + Oxygen + H2O <=> 3-Aminopropanal + Ammonia + Hydrogen peroxide (R03139, EC 1.4.3.21). Catalysed by primary-amine oxidase: tynA.
- (S)-4-Hydroxymandelonitrile <=> Dhurrin. Dhurrin + H2O <=> (S)-4-Hydroxymandelonitrile + beta-D-Glucose (R10035, EC 3.2.1.21). Catalysed by beta-glucosidase: ECNIH4_07700.
- Reduced FMN <=> FMN. Reduced FMN + NADP+ <=> FMN + NADPH + H+ (R05706, EC 1.5.1.38). Catalysed by FMN reductase: ECNIH4_14870.
- Reduced FMN <=> Prenylated FMNH2. Dimethylallyl phosphate + Reduced FMN <=> Prenylated FMNH2 + Orthophosphate (R11225, EC 2.5.1.129). Catalysed by flavin prenyltransferase: ECNIH4_05020, ECNIH4_07015.
- 2-Hydroxyhepta-2,4-dienedioate <=> 2,4-Dihydroxyhept-2-enedioate. 2-Hydroxyhepta-2,4-dienedioate + H2O <=> 2,4-Dihydroxyhept-2-enedioate (R06897, EC 4.2.1.-). Catalysed by 2-oxo-hept-3-ene-1,7-dioate hydratase: ECNIH4_19880.
- 2-Oxohept-3-enedioate <=> 2,4-Dihydroxyhept-2-enedioate. 2-Oxohept-3-enedioate + H2O <=> 2,4-Dihydroxyhept-2-enedioate (R04132, EC 4.2.1.-). Catalysed by 2-oxo-hept-3-ene-1,7-dioate hydratase: ECNIH4_19880.
- L-Ribulose 5-phosphate <=> L-Ribulose. ATP + L-Ribulose <=> ADP + L-Ribulose 5-phosphate (R02439, EC 2.7.1.16). Catalysed by L-ribulokinase: ECNIH4_19300.
- S-(Hydroxymethyl)glutathione <=> S-Formylglutathione. S-(Hydroxymethyl)glutathione + NAD+ <=> S-Formylglutathione + NADH + H+ (R06983, EC 1.1.1.284). Catalysed by S-(hydroxymethyl)glutathione dehydrogenase / alcohol dehydrogenase: ECNIH4_03855, ECNIH4_12025.
- S-Formylglutathione <=> Formate. S-Formylglutathione + H2O <=> Formate + Glutathione (R00527, EC 3.1.2.12). Catalysed by S-formylglutathione hydrolase: ECNIH4_03845, ECNIH4_07595.
- Molybdoenzyme molybdenum cofactor <=> Guanylyl molybdenum cofactor. Molybdoenzyme molybdenum cofactor + GTP <=> Guanylyl molybdenum cofactor + Diphosphate (R11581, EC 2.7.7.77). Catalysed by molybdenum cofactor guanylyltransferase: mobA (ECNIH4_22610).
- Ureidoacrylate <=> Aminoacrylate. Ureidoacrylate + H2O <=> Aminoacrylate + Carbamate (R09980, EC 3.5.1.110). Catalysed by ureidoacrylate peracid hydrolase: ECNIH4_14490.
- Dopamine <=> 3,4-Dihydroxyphenylacetaldehyde. Dopamine + H2O + Oxygen <=> 3,4-Dihydroxyphenylacetaldehyde + Ammonia + Hydrogen peroxide (R04300, EC 1.4.3.21). Catalysed by primary-amine oxidase: tynA.
- 5-Oxoproline <=> L-Glutamate. ATP + 5-Oxoproline + 2 H2O <=> ADP + Orthophosphate + L-Glutamate (R00251, EC 3.5.2.9). Catalysed by 5-oxoprolinase (ATP-hydrolysing) subunit A: ECNIH4_16100; 5-oxoprolinase (ATP-hydrolysing) subunit B: ECNIH4_16110; 5-oxoprolinase (ATP-hydrolysing) subunit C: ECNIH4_16105.
- Propanoate <=> Propanoyl-CoA. ATP + Propanoate + CoA <=> AMP + Diphosphate + Propanoyl-CoA (R00925, EC 6.2.1.1). Catalysed by acetyl-CoA synthetase: ECNIH4_21165.
- Propanoate <=> Propanoyl phosphate. ATP + Propanoate <=> ADP + Propanoyl phosphate (R01353, EC 2.7.2.1, 2.7.2.15). Catalysed by acetate kinase: ECNIH4_07130; propionate kinase: ECNIH4_03280.
- D-Galactosamine 6-phosphate <=> D-Tagatose 6-phosphate. D-Galactosamine 6-phosphate + H2O <=> D-Tagatose 6-phosphate + Ammonia (R08365, EC 3.5.99.-). Catalysed by D-galactosamine 6-phosphate deaminase/isomerase: ECNIH4_03210.
- D-Tagatose 6-phosphate <=> D-Tagatose 1,6-bisphosphate. D-Tagatose 6-phosphate + ATP <=> D-Tagatose 1,6-bisphosphate + ADP (R03236, EC 2.7.1.11). Catalysed by 6-phosphofructokinase 1: ECNIH4_22305; 6-phosphofructokinase 2: ECNIH4_13525.
- D-Tagatose 1,6-bisphosphate <=> D-Glyceraldehyde 3-phosphate. D-Tagatose 1,6-bisphosphate <=> Glycerone phosphate + D-Glyceraldehyde 3-phosphate (R01069, EC 4.1.2.40). Catalysed by tagatose 1,6-diphosphate aldolase GatY/KbaY: kbaY (ECNIH4_03205); D-tagatose-1,6-bisphosphate aldolase subunit GatZ/KbaZ: ECNIH4_03240.
- D-Tagatose 6-phosphate <=> D-Tagatose 1,6-bisphosphate. CTP + D-Tagatose 6-phosphate <=> CDP + D-Tagatose 1,6-bisphosphate (R03237, EC 2.7.1.11). Catalysed by 6-phosphofructokinase 1: ECNIH4_22305; 6-phosphofructokinase 2: ECNIH4_13525.
- D-Tagatose 6-phosphate <=> D-Tagatose 1,6-bisphosphate. UTP + D-Tagatose 6-phosphate <=> UDP + D-Tagatose 1,6-bisphosphate (R03238, EC 2.7.1.11). Catalysed by 6-phosphofructokinase 1: ECNIH4_22305; 6-phosphofructokinase 2: ECNIH4_13525.
- D-Tagatose 6-phosphate <=> D-Tagatose 1,6-bisphosphate. ITP + D-Tagatose 6-phosphate <=> IDP + D-Tagatose 1,6-bisphosphate (R03239, EC 2.7.1.11). Catalysed by 6-phosphofructokinase 1: ECNIH4_22305; 6-phosphofructokinase 2: ECNIH4_13525.
- myo-Inositol 4-phosphate <=> myo-Inositol. myo-Inositol 4-phosphate + H2O <=> myo-Inositol + Orthophosphate (R01186, EC 3.1.3.25). Catalysed by myo-inositol-1(or 4)-monophosphatase: ECNIH4_06175.
- Glycerone <=> Glycerone phosphate. Phosphoenolpyruvate + Glycerone <=> Pyruvate + Glycerone phosphate (R01012, EC 2.7.1.121). Catalysed by phosphoenolpyruvate---glycerone phosphotransferase subunit DhaK: ECNIH4_18135; phosphoenolpyruvate---glycerone phosphotransferase subunit DhaL: ECNIH4_18140; phosphoenolpyruvate---glycerone phosphotransferase subunit DhaM: ECNIH4_18145.
- Glycerone <=> Glycerol. Glycerol + NAD+ <=> Glycerone + NADH + H+ (R01034, EC 1.1.1.6). Catalysed by glycerol dehydrogenase: gldA (ECNIH4_18130), gldA (ECNIH4_22170).
- 4-Aminobutyraldehyde <=> 4-Aminobutanoate. 4-Aminobutyraldehyde + NADP+ + H2O <=> 4-Aminobutanoate + NADPH + H+ (R01986, EC 1.2.1.3). Catalysed by aldehyde dehydrogenase (NAD+): ECNIH4_19990.
- 4-Aminobutyraldehyde <=> 4-Aminobutanoate. 4-Aminobutyraldehyde + NAD+ + H2O <=> 4-Aminobutanoate + NADH + H+ (R02549, EC 1.2.1.19, 1.2.1.3). Catalysed by aldehyde dehydrogenase (NAD+): ECNIH4_19990; aminobutyraldehyde dehydrogenase: ECNIH4_11095.
- N-Methylputrescine <=> 1-Methylpyrrolinium. N-Methylputrescine + Oxygen + H+ <=> 1-Methylpyrrolinium + Hydrogen peroxide + Ammonia (R04027, EC 1.4.3.21). Catalysed by primary-amine oxidase: tynA.
- Putrescine <=> N-Acetylputrescine. Acetyl-CoA + Putrescine <=> CoA + N-Acetylputrescine (R01154, EC 2.3.1.57). Catalysed by diamine N-acetyltransferase: ECNIH4_12555.
- Putrescine <=> 4-Aminobutyraldehyde. Putrescine + 2-Oxoglutarate <=> 4-Aminobutyraldehyde + L-Glutamate (R01155, EC 2.6.1.82). Catalysed by putrescine aminotransferase: ECNIH4_03470.
- 3,4-Dihydroxymandelaldehyde <=> 3,4-Dihydroxyphenylethyleneglycol. 3,4-Dihydroxyphenylethyleneglycol + NAD+ <=> 3,4-Dihydroxymandelaldehyde + NADH + H+ (R04880, EC 1.1.1.1). Catalysed by alcohol dehydrogenase: ECNIH4_16820; S-(hydroxymethyl)glutathione dehydrogenase / alcohol dehydrogenase: ECNIH4_03855, ECNIH4_12025; acetaldehyde dehydrogenase / alcohol dehydrogenase: ECNIH4_10155; alcohol dehydrogenase, propanol-preferring: adhP.
- Creatinine <=> N-Methylhydantoin. Creatinine + H2O <=> N-Methylhydantoin + Ammonia (R02922, EC 3.5.4.21). Catalysed by cytosine/creatinine deaminase: ECNIH4_02005.
- L-Glutamate 5-semialdehyde <=> L-Glutamate. L-Glutamate 5-semialdehyde + NAD+ + H2O <=> L-Glutamate + NADH + H+ (R00245, EC 1.2.1.88). Catalysed by RHH-type transcriptional regulator, proline utilization regulon repressor / proline dehydrogenase / delta 1-pyrroline-5-carboxylate dehydrogenase: putA.
- 3'-Phosphoadenylyl sulfate <=> Adenylyl sulfate. 3'-Phosphoadenylyl sulfate + H2O <=> Adenylyl sulfate + Orthophosphate (R00508, EC 3.1.3.7). Catalysed by 3'(2'), 5'-bisphosphate nucleotidase: ECNIH4_20580.
- D-Galactose <=> D-Tagatose (R13545, EC 5.3.1.4). Catalysed by L-arabinose isomerase: ECNIH4_19305.
- Lactose <=> alpha-D-Glucose + D-Galactose. Lactose + H2O <=> alpha-D-Glucose + D-Galactose (R01678, EC 3.2.1.23). Catalysed by beta-galactosidase: lacZ (ECNIH4_17445).
- Raffinose <=> Sucrose. Raffinose + H2O <=> D-Galactose + Sucrose (R01103, EC 3.2.1.22). Catalysed by alpha-galactosidase: ECNIH4_22385.
- Raffinose <=> Melibiose. Raffinose + H2O <=> Melibiose + D-Fructose (R02410, EC 3.2.1.26). Catalysed by beta-fructofuranosidase: ECNIH4_07805, ECNIH4_11480.
- Melibiose <=> D-Glucose. Melibiose + H2O <=> D-Galactose + D-Glucose (R01101, EC 3.2.1.22). Catalysed by alpha-galactosidase: ECNIH4_22385.
- Stachyose <=> D-Gal alpha 1->6D-Gal alpha 1->6D-Glucose. Stachyose + H2O <=> D-Gal alpha 1->6D-Gal alpha 1->6D-Glucose + D-Fructose (R03635, EC 3.2.1.26). Catalysed by beta-fructofuranosidase: ECNIH4_07805, ECNIH4_11480.
- D-Gal alpha 1->6D-Gal alpha 1->6D-Glucose <=> D-Galactose. D-Gal alpha 1->6D-Gal alpha 1->6D-Glucose + H2O <=> D-Galactose + Melibiose (R05549, EC 3.2.1.22). Catalysed by alpha-galactosidase: ECNIH4_22385.
- Raffinose <=> Stachyose. Stachyose + H2O <=> Raffinose + D-Galactose (R03634, EC 3.2.1.22). Catalysed by alpha-galactosidase: ECNIH4_22385.
- sn-Glycerol 3-phosphate <=> Glycerone phosphate. sn-Glycerol 3-phosphate + NAD+ <=> Glycerone phosphate + NADH + H+ (R00842, EC 1.1.1.94). Catalysed by glycerol-3-phosphate dehydrogenase (NAD(P)+): ECNIH4_00845.
- sn-Glycerol 3-phosphate <=> Glycerone phosphate. sn-Glycerol 3-phosphate + NADP+ <=> Glycerone phosphate + NADPH + H+ (R00844, EC 1.1.1.94). Catalysed by glycerol-3-phosphate dehydrogenase (NAD(P)+): ECNIH4_00845.
- sn-Glycerol 3-phosphate <=> Glycerol. ATP + Glycerol <=> ADP + sn-Glycerol 3-phosphate (R00847, EC 2.7.1.30). Catalysed by glycerol kinase: glpK (ECNIH4_22260).
- sn-Glycerol 3-phosphate <=> Glycerone phosphate. sn-Glycerol 3-phosphate + FAD <=> Glycerone phosphate + FADH2 (R00848, EC 1.1.5.3). Catalysed by glycerol-3-phosphate dehydrogenase: glpD (ECNIH4_01785), ECNIH4_07330; glycerol-3-phosphate dehydrogenase subunit B: ECNIH4_07325; glycerol-3-phosphate dehydrogenase subunit C: glpC (ECNIH4_07320).
- sn-Glycerol 3-phosphate <=> 1-Acyl-sn-glycerol 3-phosphate. Acyl phosphate + sn-Glycerol 3-phosphate <=> 1-Acyl-sn-glycerol 3-phosphate + Orthophosphate (R12241, EC 2.3.1.275). Catalysed by acyl phosphate:glycerol-3-phosphate acyltransferase: ECNIH4_03610.
- 1-Organyl-2-lyso-sn-glycero-3-phosphocholine <=> 1-Radyl-2-acyl-sn-glycero-3-phosphocholine. 1-Radyl-2-acyl-sn-glycero-3-phosphocholine + H2O <=> 1-Organyl-2-lyso-sn-glycero-3-phosphocholine + Carboxylate (R07387, EC 3.1.1.4). Catalysed by phospholipase A1/A2: ECNIH4_21825.
- 1,2-Diacyl-sn-glycerol <=> Phosphatidate. ATP + 1,2-Diacyl-sn-glycerol <=> ADP + Phosphatidate (R02240, EC 2.7.1.107). Catalysed by diacylglycerol kinase (ATP): ECNIH4_21315.
- N-Acetyl-D-glucosamine 6-phosphate <=> D-Glucosamine 6-phosphate. N-Acetyl-D-glucosamine 6-phosphate + H2O <=> D-Glucosamine 6-phosphate + Acetate (R02059, EC 3.5.1.25). Catalysed by N-acetylglucosamine-6-phosphate deacetylase: nagA (ECNIH4_16225).
- N-Acetyl-D-glucosamine 6-phosphate <=> N-Acetyl-D-mannosamine 6-phosphate (R02087, EC 5.1.3.9). Catalysed by N-acylglucosamine-6-phosphate 2-epimerase: ECNIH4_04900.
- N-Acetyl-D-glucosamine 6-phosphate <=> N-Acetylmuramic acid 6-phosphate. (R)-Lactate + N-Acetyl-D-glucosamine 6-phosphate <=> N-Acetylmuramic acid 6-phosphate + H2O (R08555, EC 4.2.1.126). Catalysed by N-acetylmuramic acid 6-phosphate etherase: murQ (ECNIH4_06090), ECNIH4_08410.
- 3-(Methylthio)propanoate <=> 1,2-Dihydroxy-5-(methylthio)pent-1-en-3-one. 1,2-Dihydroxy-5-(methylthio)pent-1-en-3-one + Oxygen <=> 3-(Methylthio)propanoate + Formate + CO (R07363, EC 1.13.11.53). Catalysed by 1,2-dihydroxy-3-keto-5-methylthiopentene dioxygenase: ECNIH4_16520.
- Lactosylceramide <=> Globotriaosylceramide. H2O + Globotriaosylceramide <=> D-Galactose + Lactosylceramide (R05961, EC 3.2.1.22). Catalysed by alpha-galactosidase: ECNIH4_22385.
- Globotriaosylceramide <=> Globoside. H2O + Globoside <=> N-Acetyl-D-galactosamine + Globotriaosylceramide (R05963, EC 3.2.1.52). Catalysed by hexosaminidase: ECNIH4_20320.
- GM3 <=> GM2. GM2 + H2O <=> GM3 + N-Acetyl-D-galactosamine (R06004, EC 3.2.1.52). Catalysed by hexosaminidase: ECNIH4_20320.
- 5-Dehydro-4-deoxy-D-glucuronate <=> (4S)-4,6-Dihydroxy-2,5-dioxohexanoate (R04383, EC 5.3.1.17). Catalysed by 4-deoxy-L-threo-5-hexosulose-uronate ketol-isomerase: ECNIH4_04590.
- CDP-diacylglycerol <=> Phosphatidylglycerophosphate. CDP-diacylglycerol + sn-Glycerol 3-phosphate <=> CMP + Phosphatidylglycerophosphate (R01801, EC 2.7.8.5). Catalysed by CDP-diacylglycerol---glycerol-3-phosphate 3-phosphatidyltransferase: ECNIH4_08630.
- Phosphatidylglycerophosphate <=> Phosphatidylglycerol. Phosphatidylglycerophosphate + H2O <=> Phosphatidylglycerol + Orthophosphate (R02029, EC 3.1.3.27). Catalysed by phosphatidylglycerophosphatase B: ECNIH4_10605.
- Cardiolipin <=> Phosphatidylglycerol. 2 Phosphatidylglycerol <=> Cardiolipin + Glycerol (R07390, EC 2.7.8.-). Catalysed by cardiolipin synthase A/B: cls (ECNIH4_10200), ECNIH4_15750.
- D-Glucose 6-phosphate <=> D-Glucose. ATP + D-Glucose <=> ADP + D-Glucose 6-phosphate (R00299, EC 2.7.1.2). Catalysed by glucokinase: glk.
- D-Glucose 6-phosphate <=> D-Fructose 6-phosphate (R00771, EC 5.3.1.9). Catalysed by glucose-6-phosphate isomerase: pgi.
- Lactosylceramide <=> Glucosylceramide. Lactosylceramide + H2O <=> Glucosylceramide + D-Galactose (R03355, EC 3.2.1.23). Catalysed by beta-galactosidase: lacZ.
- Lactosylceramide sulfate <=> Gangliotriaosylceramide-II3 sulfate. Gangliotriaosylceramide-II3 sulfate + H2O <=> Lactosylceramide sulfate + N-Acetyl-D-galactosamine (R12963, EC 3.2.1.52). Catalysed by hexosaminidase: ECNIH4_20320.
- Glutathione <=> Cys-Gly. Glutathione + H2O <=> Cys-Gly + L-Glutamate (R00494, EC 3.4.19.13). Catalysed by gamma-glutamyltranspeptidase / glutathione hydrolase: ECNIH4_18420, ggt (ECNIH4_21355).
- Cys-Gly <=> Glycine + L-Cysteine. Cys-Gly + H2O <=> L-Cysteine + Glycine (R00899, EC 3.4.11.1, 3.4.11.2, 3.4.11.23, 3.4.13.-). Catalysed by leucyl aminopeptidase: ECNIH4_02850, ECNIH4_06490; aminopeptidase N: pepN (ECNIH4_14895); dipeptidase D: ECNIH4_18350; PepB aminopeptidase: ECNIH4_06225.
- Glutathione <=> (5-L-Glutamyl)-L-amino acid. Glutathione + L-Amino acid <=> Cys-Gly + (5-L-Glutamyl)-L-amino acid (R01262, EC 2.3.2.2). Catalysed by gamma-glutamyltranspeptidase / glutathione hydrolase: ECNIH4_18420, ggt.
- Glutathione <=> R-S-Glutathione. RX + Glutathione <=> Halide + R-S-Glutathione (R03522, EC 2.5.1.18). Catalysed by glutathione S-transferase: ECNIH4_07080, ECNIH4_13010, ECNIH4_15440, ECNIH4_16800, ECNIH4_21205.
- R-S-Glutathione <=> R-S-Cysteinylglycine. R-S-Glutathione + H2O <=> R-S-Cysteinylglycine + L-Glutamate (R03916, EC 2.3.2.2). Catalysed by gamma-glutamyltranspeptidase / glutathione hydrolase: ECNIH4_18420, ggt.
- R-S-Cysteinylglycine <=> S-Substituted L-cysteine. R-S-Cysteinylglycine + H2O <=> S-Substituted L-cysteine + Glycine (R04951, EC 3.4.11.1, 3.4.11.2, 3.4.11.23, 3.4.13.-). Catalysed by leucyl aminopeptidase: ECNIH4_02850, ECNIH4_06490; aminopeptidase N: pepN; dipeptidase D: ECNIH4_18350; PepB aminopeptidase: ECNIH4_06225.
- Glutathione disulfide <=> Glutathione. 2 Glutathione + NADP+ <=> Glutathione disulfide + NADPH + H+ (R00115, EC 1.8.1.7). Catalysed by glutathione reductase (NADPH): ECNIH4_01450.
- Glutathione <=> 5-Oxoproline + Cys-Gly. Glutathione <=> Cys-Gly + 5-Oxoproline (R11861, EC 4.3.2.7). Catalysed by glutathione-specific gamma-glutamylcyclotransferase: ECNIH4_10010.
- Glutathione disulfide <=> Glutathione. Hydrogen peroxide + 2 Glutathione <=> Glutathione disulfide + 2 H2O (R00274, EC 1.11.1.9). Catalysed by glutathione peroxidase: ECNIH4_12340, btuE (ECNIH4_13475).
- 4-Hydroxy-2-oxoglutarate <=> Glyoxylate. 4-Hydroxy-2-oxoglutarate <=> Pyruvate + Glyoxylate (R00470, EC 4.1.3.42). Catalysed by 2-dehydro-3-deoxyphosphogluconate aldolase / (4S)-4-hydroxy-2-oxoglutarate aldolase: ECNIH4_09325.
- L-Asparagine <=> L-Aspartate. ATP + L-Aspartate + Ammonia <=> AMP + Diphosphate + L-Asparagine (R00483, EC 6.3.1.1). Catalysed by aspartate--ammonia ligase: ECNIH4_00060.
- L-Asparagine <=> L-Aspartate. L-Asparagine + H2O <=> L-Aspartate + Ammonia (R00485, EC 3.5.1.1). Catalysed by L-asparaginase: ansA (ECNIH4_13725); L-asparaginase / beta-aspartyl-peptidase: ECNIH4_15495.
- L-Asparagine <=> L-Aspartate. ATP + L-Aspartate + L-Glutamine + H2O <=> AMP + Diphosphate + L-Asparagine + L-Glutamate (R00578, EC 6.3.5.4). Catalysed by asparagine synthase (glutamine-hydrolysing): asnB (ECNIH4_16240).
- ITP <=> IDP. ITP + H2O <=> IDP + Orthophosphate (R00719, EC 3.6.1.73). Catalysed by inosine/xanthosine triphosphatase: yjjX (ECNIH4_19550).
- ITP <=> IMP. ITP + H2O <=> IMP + Diphosphate (R00720, EC 3.6.1.66). Catalysed by XTP/dITP diphosphohydrolase: ECNIH4_04130; nucleoside triphosphate diphosphatase: mazG.
- ITP <=> IDP. ATP + IDP <=> ADP + ITP (R00722, EC 2.7.4.6). Catalysed by nucleoside-diphosphate kinase: ECNIH4_06285.
- Ethanol <=> Acetaldehyde. Ethanol + NADP+ <=> Acetaldehyde + NADPH + H+ (R00746, EC 1.1.1.2). Catalysed by alcohol/geraniol dehydrogenase (NADP+): ECNIH4_02830.
- Ethanol <=> Acetaldehyde. Ethanol + NAD+ <=> Acetaldehyde + NADH + H+ (R00754, EC 1.1.1.1). Catalysed by alcohol dehydrogenase: ECNIH4_16820; S-(hydroxymethyl)glutathione dehydrogenase / alcohol dehydrogenase: ECNIH4_03855, ECNIH4_12025; acetaldehyde dehydrogenase / alcohol dehydrogenase: ECNIH4_10155; alcohol dehydrogenase, propanol-preferring: adhP.
- Maltose 6'-phosphate <=> D-Glucose 6-phosphate. H2O + Maltose 6'-phosphate <=> D-Glucose + D-Glucose 6-phosphate (R00838, EC 3.2.1.122). Catalysed by maltose-6'-phosphate glucosidase: ECNIH4_00330, ECNIH4_06245.
- D-Ribose <=> D-Ribose 5-phosphate. ATP + D-Ribose <=> ADP + D-Ribose 5-phosphate (R01051, EC 2.7.1.15). Catalysed by ribokinase: ECNIH4_00020.
- ADP-ribose <=> D-Ribose 5-phosphate. ADP-ribose + H2O <=> AMP + D-Ribose 5-phosphate (R01054, EC 3.6.1.13, 3.6.1.-). Catalysed by ADP-ribose diphosphatase: nudF (ECNIH4_03700); ADP compounds hydrolase: nudE (ECNIH4_01915).
- Butanal <=> Butanoyl-CoA. Butanal + CoA + NAD+ <=> Butanoyl-CoA + NADH + H+ (R01172, EC 1.2.1.10). Catalysed by acetaldehyde dehydrogenase / alcohol dehydrogenase: ECNIH4_10155.
- 2-Oxosuccinamate <=> Oxaloacetate. 2-Oxosuccinamate + H2O <=> Oxaloacetate + Ammonia (R00348, EC 3.5.1.3). Catalysed by omega-amidase: ECNIH4_18415.
- Acyl-[acyl-carrier protein] <=> trans-2,3-Dehydroacyl-[acyl-carrier protein]. Acyl-[acyl-carrier protein] + NADP+ <=> trans-2,3-Dehydroacyl-[acyl-carrier protein] + NADPH + H+ (R01404, EC 1.3.1.10). Catalysed by enoyl-[acyl-carrier protein] reductase I: ECNIH4_10665.
- 5-Methylcytosine <=> Thymine. 5-Methylcytosine + H2O <=> Thymine + Ammonia (R01411, EC 3.5.4.1). Catalysed by cytosine/creatinine deaminase: ECNIH4_02005.
- 1,4-beta-D-Xylan <=> D-Xylose. D-Xylose + 1,4-beta-D-Xylan <=> 1,4-beta-D-Xylan + H2O (R01433, EC 3.2.1.37). Catalysed by xylan 1,4-beta-xylosidase: ECNIH4_20250.
- D-Xylonate <=> 2-Dehydro-3-deoxy-D-xylonate. D-Xylonate <=> 2-Dehydro-3-deoxy-D-xylonate + H2O (R02429, EC 4.2.1.82). Catalysed by xylonate dehydratase: ECNIH4_20260.
- 2-Dehydro-3-deoxy-D-xylonate <=> Pyruvate. 2-Dehydro-3-deoxy-D-xylonate <=> Pyruvate + Glycolaldehyde (R01782, EC 4.1.2.28). Catalysed by 2-dehydro-3-deoxy-D-pentonate aldolase: ECNIH4_20265.
- D-Xylose <=> D-Xylulose (R01432, EC 5.3.1.5). Catalysed by xylose isomerase: ECNIH4_00995.
- Cob(I)alamin <=> Cobamide coenzyme. ATP + Cob(I)alamin <=> Triphosphate + Cobamide coenzyme (R01492, EC 2.5.1.17). Catalysed by cob(I)alamin adenosyltransferase: ECNIH4_18120; cob(I)alamin adenosyltransferase: ECNIH4_10550.
- Deoxycytidine <=> dCMP. dCMP + H2O <=> Deoxycytidine + Orthophosphate (R01664, EC 3.1.3.5, 3.1.3.89, 3.1.3.-). Catalysed by 5'-nucleotidase: ECNIH4_16235; 5'/3'-nucleotidase: surE; 5'-deoxynucleotidase: ECNIH4_07155; pyrimidine 5'-nucleotidase: ECNIH4_19690; 5'-nucleotidase / UDP-sugar diphosphatase: ushA.
- Pyridoxal <=> Pyridoxine. Pyridoxine + NADP+ <=> Pyridoxal + NADPH + H+ (R01708, EC 1.1.1.65). Catalysed by pyridoxine 4-dehydrogenase: ECNIH4_12800.
- Pyridoxal <=> Pyridoxamine. Pyridoxamine + H2O + Oxygen <=> Pyridoxal + Ammonia + Hydrogen peroxide (R01710, EC 1.4.3.5). Catalysed by pyridoxamine 5'-phosphate oxidase: ECNIH4_13025.
- Pyridoxal <=> Pyridoxine. Pyridoxine + Oxygen <=> Pyridoxal + Hydrogen peroxide (R01711, EC 1.4.3.5). Catalysed by pyridoxamine 5'-phosphate oxidase: ECNIH4_13025.
- (R)-S-Lactoylglutathione <=> (R)-Lactate. (R)-S-Lactoylglutathione + H2O <=> Glutathione + (R)-Lactate (R01736, EC 3.1.2.6). Catalysed by hydroxyacylglutathione hydrolase: ECNIH4_14920.
- 2-Keto-D-gluconic acid <=> D-Gluconic acid. D-Gluconic acid + NADP+ <=> 2-Keto-D-gluconic acid + NADPH + H+ (R01739, EC 1.1.1.215). Catalysed by glyoxylate/hydroxypyruvate/2-ketogluconate reductase: ECNIH4_01045.
- O-Acetyl-L-homoserine <=> L-Homoserine. Acetyl-CoA + L-Homoserine <=> CoA + O-Acetyl-L-homoserine (R01776, EC 2.3.1.31). Catalysed by homoserine O-succinyltransferase/O-acetyltransferase: ECNIH4_21620.
- Quinate <=> 3-Dehydroquinate. Quinate + PQQ <=> PQQH2 + 3-Dehydroquinate (R01873, EC 1.1.5.8). Catalysed by quinate dehydrogenase (quinone): ECNIH4_12015.
- Glutathionylspermidine <=> Spermidine + Glutathione. ATP + Glutathione + Spermidine <=> ADP + Orthophosphate + Glutathionylspermidine (R01917, EC 6.3.1.8). Catalysed by glutathionylspermidine amidase/synthetase: ECNIH4_03990.
- Glutathionylspermidine <=> Spermidine + Glutathione. Glutathionylspermidine + H2O <=> Glutathione + Spermidine (R01918, EC 3.5.1.78). Catalysed by glutathionylspermidine amidase/synthetase: ECNIH4_03990.
- O-Acetyl-L-homoserine <=> L-Homocysteine. O-Acetyl-L-homoserine + Thiosulfate + Thioredoxin + H+ <=> L-Homocysteine + Sulfite + Thioredoxin disulfide + Acetate (R02026). Catalysed by cystathionine gamma-synthase: ECNIH4_22190.
- Imidazole-4-acetaldehyde <=> Imidazole-4-acetate. Imidazole-4-acetaldehyde + NAD+ + H2O <=> Imidazole-4-acetate + NADH + H+ (R04065, EC 1.2.1.3). Catalysed by aldehyde dehydrogenase (NAD+): ECNIH4_19990.
- Mannitol <=> D-Mannitol 1-phosphate. D-Mannitol 1-phosphate + H2O <=> Mannitol + Orthophosphate (R02167, EC 3.1.3.22). Catalysed by mannitol-1-/sugar-/sorbitol-6-phosphatase: ECNIH4_07145; mannitol-1-/sugar-/sorbitol-6-/2-deoxyglucose-6-phosphatase: ECNIH4_13545.
- D-Mannitol 1-phosphate <=> D-Fructose 6-phosphate. D-Mannitol 1-phosphate + NAD+ <=> D-Fructose 6-phosphate + NADH + H+ (R00758, EC 1.1.1.17). Catalysed by mannitol-1-phosphate 5-dehydrogenase: ECNIH4_00890.
- (S)-Lactaldehyde <=> Methylglyoxal. (S)-Lactaldehyde + NAD+ <=> Methylglyoxal + NADH + H+ (R10715, EC 1.1.1.6). Catalysed by glycerol dehydrogenase: gldA.
- Arachidonate <=> Phosphatidylcholine. Phosphatidylcholine + H2O <=> 1-Acyl-sn-glycero-3-phosphocholine + Arachidonate (R01317, EC 3.1.1.4). Catalysed by phospholipase A1/A2: ECNIH4_21825.
- Nicotinamide-beta-riboside <=> Nicotinamide. Nicotinamide-beta-riboside + Orthophosphate <=> Nicotinamide + alpha-D-Ribose 1-phosphate (R02294, EC 2.4.2.1). Catalysed by purine-nucleoside phosphorylase: ECNIH4_06730; purine-nucleoside phosphorylase: deoD.
- Nicotinamide-beta-riboside <=> Nicotinamide D-ribonucleotide. Nicotinamide D-ribonucleotide + H2O <=> Nicotinamide-beta-riboside + Orthophosphate (R02323, EC 3.1.3.5). Catalysed by 5'-nucleotidase: ECNIH4_16235; 5'/3'-nucleotidase: surE; 5'-nucleotidase / UDP-sugar diphosphatase: ushA.
- Nicotinamide D-ribonucleotide <=> NAD+. NAD+ + H2O <=> AMP + Nicotinamide D-ribonucleotide (R00103, EC 3.6.1.22, 3.6.1.9). Catalysed by NAD+ diphosphatase: nudC; nucleoside triphosphate diphosphatase: mazG.
- Nicotinamide D-ribonucleotide <=> NAD+. ATP + Nicotinamide D-ribonucleotide <=> Diphosphate + NAD+ (R00137, EC 2.7.7.1, 2.7.7.18). Catalysed by nicotinate-nucleotide adenylyltransferase: ECNIH4_16355; HTH-type transcriptional regulator, transcriptional repressor of NAD biosynthesis genes: ECNIH4_19580.
- Nicotinamide D-ribonucleotide <=> Nicotinate D-ribonucleotide. Nicotinamide D-ribonucleotide + H2O <=> Nicotinate D-ribonucleotide + Ammonia (R02322, EC 3.5.1.42). Catalysed by nicotinamide-nucleotide amidase: ECNIH4_05245.
- Nicotinamide-beta-riboside <=> Nicotinamide D-ribonucleotide. ATP + Nicotinamide-beta-riboside <=> ADP + Nicotinamide D-ribonucleotide (R02324, EC 2.7.1.22). Catalysed by HTH-type transcriptional regulator, transcriptional repressor of NAD biosynthesis genes: ECNIH4_19580.
- Propane-1-ol <=> Propanal. Propane-1-ol + NAD+ <=> Propanal + NADH + H+ (R02377, EC 1.1.1.202). Catalysed by 1,3-propanediol dehydrogenase: ECNIH4_18110.
